Pathway: Oxidative phosphorylation - Listeria monocytogenes J1816 (serotype 4b)
KEGG pathway lmoj00190
Organism: Listeria monocytogenes J1816 (serotype 4b) (Prokaryotes > Bacteria > Bacilli > Listeria)
Derived from the reference map by orthology, which does not show that the pathway is active here.
Class: Metabolism > Energy metabolism

Genes:
* LM220_08450: NADH dehydrogenase [K03885; EC 1.6.5.9]
* LM220_16732: NADH dehydrogenase [K03885; EC 1.6.5.9]
* LM220_00965: protoheme IX farnesyltransferase [K02257; EC 2.5.1.141]
* LM220_00970: heme A synthase [K02259; EC 1.17.99.9]
* LM220_16237: quinol oxidase subunit 4 [K02829; EC 7.1.1.5]
* LM220_16232: cytochrome O ubiquinol oxidase [K02828; EC 7.1.1.5]
* LM220_16227: quinol oxidase subunit 1 [K02827; EC 7.1.1.5]
* LM220_16222: quinol oxidase subunit 2 [K02826; EC 7.1.1.5]
* LM220_21395: cytochrome D ubiquinol oxidase subunit I [K00425; EC 7.1.1.7]
* LM220_08640: cytochrome d ubiquinol oxidase subunit 2 [K00426; EC 7.1.1.7]
* LM220_09795: ATP F0F1 synthase subunit alpha [K02111; EC 7.1.2.2, 7.2.2.1]
* LM220_15323: ATP synthase F0F1 subunit alpha [K02111; EC 7.1.2.2, 7.2.2.1]
* LM220_09785: ATP F0F1 synthase subunit beta [K02112; EC 7.1.2.2, 7.2.2.1]
* LM220_22210: ATP synthase F0F1 subunit beta [K02112; EC 7.1.2.2, 7.2.2.1]
* LM220_09790: ATP synthase F0F1 subunit gamma [K02115]
* LM220_15328: ATP synthase F1 subunit gamma [K02115]
* LM220_09800: ATP synthase F0F1 subunit delta [K02113]
* LM220_15318: ATP synthase F1 subunit delta [K02113]
* LM220_09780: ATP synthase F0F1 subunit epsilon [K02114]
* LM220_09820: ATP synthase subunit a [K02108]
* LM220_21185: ATP synthase F0F1 subunit B [K02109]
* LM220_09815: ATP synthase F0F1 subunit C [K02110]
* LM220_22205: ATP F0F1 synthase subunit C [K02110]
* LM220_19570: inorganic pyrophosphatase [K15986; EC 3.6.1.1]
* LM220_14237: pyrophosphatase [K06019; EC 3.6.1.1]

Modules complete in this genome:
* Cytochrome aa3-600 menaquinol oxidase (M00416)
* F-type ATPase, prokaryotes and chloroplasts (M00157)
